Transport, Vacuolar in an organism or community that the file does not name
Subsystem of PS_utrecht_gapfilled_RCH2-N-Acetyl-D-glucosamine (NJPBioInfoProjects/bf768_final_project_psimiae_database), a genome-scale metabolic model of an organism or community that the file does not name. It holds 4 reactions.
The model file names no subsystems; reactions are grouped by the subsystem or pathway that their identifiers have in BiGG, VMH, KEGG or MetaCyc, so a group may be only a fragment of its pathway.

1. GLUt2 (rxn05297_c0)
   H+ [extracellular space] + L-Glutamate [extracellular space] <-> H+ [cytosol] + L-Glutamate [cytosol]

2. L-asparagine transport in via proton symport (rxn05508_c0)
   L-Asparagine [extracellular space] + H+ [extracellular space] <-> H+ [cytosol] + L-Asparagine [cytosol]

3. TYRt6 (rxn05301_c0), EC 2.A.3.1.-
   L-Tyrosine [extracellular space] + H+ [extracellular space] <-> L-Tyrosine [cytosol] + H+ [cytosol]

4. Branched chain amino acid:H+ symporter (Isoleucine) (rxn05244_c0)
   L-Isoleucine [extracellular space] + H+ [extracellular space] <-> L-Isoleucine [cytosol] + H+ [cytosol]